Organism: Mus musculus
Category: Metabolic
Propagated by homology from PW034355

Summary
A triglyceride (TG, triacylglycerol, TAG, or triacylglyceride) is an ester derived from glycerol and three fatty acids. Triglycerides are the main constituents of body fat in humans and other animals, as well as vegetable fat. They are also present in the blood to enable the bidirectional transference of adipose fat and blood glucose from the liver, and are a major component of human skin oils (Wikipedia). De novo biosynthesis of triglycerides is also known as the phosphatidic acid pathway, and it is mainly associated with the liver and adipose tissue. All membrane-localized enzymes are coloured dark green in the image. First, dihydroxyacetone phosphate (or glycerone phosphate) from glycolysis is used by the cytosolic enzyme glycerol-3-phosphate dehydrogenase [NAD(+)] to synthesize sn-glycerol 3-phosphate. Second, the mitochondrial outer membrane enzyme glycerol-3-phosphate acyltransferase esterifies an acyl-group to the sn-1 position of sn-glycerol 3-phosphate to form 1-acyl-sn-glycerol 3-phosphate (lysophosphatidic acid or LPA). The next three steps are localized to the endoplasmic reticulum membrane. The enzyme 1-acyl-sn-glycerol-3-phosphate acyltransferase converts LPA into phosphatidic acid (1,2-diacyl-sn-glycerol 3-phosphate) by esterifying an acyl-group to the sn-2 position of the glycerol backbone. Next, magnesium-dependent phosphatidate phosphatase catalyzes the conversion of phosphatidic acid into diacylglycerol. Last, the enzyme diacylglycerol O-acyltransferase synthesizes triacylglycerol from diacylglycerol and a fatty acyl-CoA.

Reactions and transport
1. NADH + Dihydroxyacetone phosphate + Hydrogen Ion => NAD + Glycerol 3-phosphate; enzyme: Glycerol-3-phosphate dehydrogenase [NAD(+)], cytoplasmic (Gpd1)
2. Nonadecanoyl-CoA + Glycerol 3-phosphate => Coenzyme A + LPA(19:0/0:0); enzyme: Glycerol-3-phosphate acyltransferase 1, mitochondrial (Gpam)
3. Transport: LPA(19:0/0:0) [Mitochondrial Outer Membrane] => LPA(19:0/0:0) [Endoplasmic Reticulum Membrane]
4. Anteisoheneicosanoyl-CoA + LPA(19:0/0:0) => Coenzyme A + PA(19:0/a-21:0); enzyme: 1-acyl-sn-glycerol-3-phosphate acyltransferase beta (Agpat2)
5. Water + PA(19:0/a-21:0) => DG(19:0/a-21:0/0:0) + Phosphate; enzyme: Phosphatidate phosphatase LPIN1 (Lpin1)
6. DG(19:0/a-21:0/0:0) + Heptadecanoyl-CoA => Coenzyme A + TG(19:0/a-21:0/17:0); enzyme: Diacylglycerol O-acyltransferase 1 (Dgat1)

Linked pathways
Glycolysis via Dihydroxyacetone phosphate

Proteins
Diacylglycerol O-acyltransferase 1 (Dgat1, Q9Z2A7); Glycerol-3-phosphate acyltransferase 1, mitochondrial (Gpam, Q61586); Phosphatidate phosphatase LPIN1 (Lpin1, Q91ZP3); 1-acyl-sn-glycerol-3-phosphate acyltransferase beta (Agpat2, Q8K3K7); Glycerol-3-phosphate dehydrogenase [NAD(+)], cytoplasmic (Gpd1, P13707)

Metabolites
Anteisoheneicosanoyl-CoA; Coenzyme A; DG(19:0/a-21:0/0:0); Dihydroxyacetone phosphate; Glycerol 3-phosphate; Heptadecanoyl-CoA; Hydrogen Ion; LPA(19:0/0:0); NAD; NADH; Nonadecanoyl-CoA; PA(19:0/a-21:0); Phosphate; TG(19:0/a-21:0/17:0); Water

References
PMID 8944226

Pathway: De Novo Triacylglycerol Biosynthesis TG(19:0/a-21:0/17:0) (SMP0101664, PW102704)